One subsystem of NAW_salarecon (opencobra/COBRA.tutorials), a genome-scale metabolic model of an organism or community that the file does not name: 4 reactions and 5 genes.
The model file names no subsystems; reactions are grouped by the subsystem or pathway that their identifiers have in BiGG, VMH, KEGG or MetaCyc, so a group may be only a fragment of its pathway.

1. Beta ureidopropionase
   H2O + 2 H+ + 3-Ureidoisobutyrate -> CO2 + Ammonium + L-3-Amino-isobutanoate  (cytosol)
   Genes: G_100286709

2. Urate oxidase, EC 1.7.3.3
   H2O + O2 + Urate -> H+ + Hydrogen peroxide + 5-Hydroxyisourate  (cytosol)
   Genes: G_100136464

3. Hydroxyisourate hydrolase, EC 3.5.2.17
   H2O + 5-Hydroxyisourate -> 5-Hydroxy-2-oxo-4-ureido-2,5-dihydro-1H-imidazole-5-carboxylate  (cytosol)
   Genes: G_100195695 or G_106562276

4. 5-Hydroxy-2-oxo-4-ureido-2,5-dihydro-1H-imidazole-5-carboxylate decarboxylase, spontaneous
   H+ + 5-Hydroxy-2-oxo-4-ureido-2,5-dihydro-1H-imidazole-5-carboxylate -> CO2 + Allantoin  (cytosol)
   Genes: G_106579505

Subsystem: Alternate Carbon and Nitrogen source, Nucleotide Metabolism